Cardiolipin Biosynthesis CL(i-13:0/i-13:0/i-18:0/25:0) (SMP0496606)

Organism: Mus musculus
Category: Metabolite Pathway / Metabolic

Reactions among these elements
1. Dihydroxyacetone phosphate + NADH => Glycerol 3-phosphate + NAD; catalyst: Glycerol-3-phosphate dehydrogenase [NAD(+)], cytoplasmic (Gpd1)
2. Isotridecanoyl-CoA + Glycerol 3-phosphate => Coenzyme A + LysoPA(i-13:0/0:0); catalyst: Glycerol-3-phosphate acyltransferase
3. LysoPA(i-13:0/0:0) + Isotridecanoyl-CoA => PA(i-13:0/i-13:0) + Coenzyme A; catalyst: 1-Acyl-sn-glycerol-3-phosphate acyltransferase epsilon
4. Cytidine triphosphate + PA(i-13:0/i-13:0) => Pyrophosphate + CDP-DG(i-13:0/i-13:0); catalyst: Phosphatidate cytidylyltransferase 2
5. CDP-DG(i-13:0/i-13:0) + Glycerol 3-phosphate => PGP(i-13:0/i-13:0) + Cytidine monophosphate; catalyst: CDP-diacylglycerol--glycerol-3-phosphate 3-phosphatidyltransferase, mitochondrial

Proteins
Glycerol-3-phosphate dehydrogenase [NAD(+)], cytoplasmic (Gpd1, P13707); Glycerol-3-phosphate dehydrogenase [NAD(+)], cytoplasmic (Gpd1, Q5DTS5); 1-Acyl-sn-glycerol-3-phosphate acyltransferase epsilon (Agpat5, Q9D1E8); 1-acyl-sn-glycerol-3-phosphate acyltransferase epsilon (Agpat5, Q8CGN6); Phosphatidate cytidylyltransferase 2 (Cds2, Q99L43); Phosphatidate cytidylyltransferase 2 (Cds2, Q6NSU1); CDP-diacylglycerol--glycerol-3-phosphate 3-phosphatidyltransferase, mitochondrial (Pgs1, Q8BHF7); CDP-diacylglycerol--glycerol-3-phosphate 3-phosphatidyltransferase, mitochondrial (Pgs1, Q8R4R7); Phosphatidylglycerophosphatase and protein-tyrosine phosphatase 1 (Ptpmt1, Q66GT5); Phosphatidylglycerophosphatase and protein-tyrosine phosphatase 1 (Ptpmt1, Q9D622); Glycerol-3-phosphate acyltransferase; Cardiolipin synthase

Genes in the diagram
Gpam, Crls1

Metabolites
CDP-DG(i-13:0/i-13:0); Coenzyme A; Cytidine monophosphate; Cytidine triphosphate; Dihydroxyacetone phosphate; Glycerol 3-phosphate; Hydrogen Ion; Isotridecanoyl-CoA; LysoPA(i-13:0/0:0); NAD; NADH; PA(i-13:0/i-13:0); PG(16:0/16:0); PGP(i-13:0/i-13:0); Phosphate; Pyrophosphate; Water

Summary
Cardiolipin (CL) is an important component of the inner mitochondrial membrane where it constitutes about 20% of the total lipid composition. It is essential for the optimal function of numerous enzymes that are involved in mitochondrial energy metabolism (Wikipedia). Cardiolipin biosynthesis occurs mainly in the mitochondria, but there also exists an alternative synthesis route for CDP-diacylglycerol that takes place in the endoplasmic reticulum. This second route may supplement this pathway. All membrane-localized enzymes are coloured dark green in the image. First, dihydroxyacetone phosphate (or glycerone phosphate) from glycolysis is used by the cytosolic enzyme glycerol-3-phosphate dehydrogenase [NAD(+)] to synthesize sn-glycerol 3-phosphate. Second, the mitochondrial outer membrane enzyme glycerol-3-phosphate acyltransferase esterifies an acyl-group to the sn-1 position of sn-glycerol 3-phosphate to form 1-acyl-sn-glycerol 3-phosphate (lysophosphatidic acid or LPA). Third, the enzyme 1-acyl-sn-glycerol-3-phosphate acyltransferase converts LPA into phosphatidic acid (PA or 1,2-diacyl-sn-glycerol 3-phosphate) by esterifying an acyl-group to the sn-2 position of the glycerol backbone. PA is then transferred to the inner mitochondrial membrane to continue cardiolipin synthesis. Fourth, magnesium-dependent phosphatidate cytidylyltransferase catalyzes the conversion of PA into CDP-diacylglycerol. Fifth, CDP-diacylglycerol--glycerol-3-phosphate 3-phosphatidyltransferase synthesizes phosphatidylglycerophosphate (PGP). Sixth, phosphatidylglycerophosphatase and protein-tyrosine phosphatase dephosphorylates PGP to form phosphatidylglycerol (PG). Last, cardiolipin synthase catalyzes the synthesis of cardiolipin by transferring a phosphatidyl group from a second CDP-diacylglycerol to PG. It requires a divalent metal cation cofactor.

References
PMID 3027100, PMID 3755721, PMID 3015943, PMID 1721057, PMID 16682971, PMID 16141072